Co-Culture Model (esig626/Metabolic_Networks): Nucleotide Salvage Pathway
Organism: an organism or community that the file does not name
43 reactions.
The model file names no subsystems; reactions are grouped by the subsystem or pathway that their identifiers have in BiGG, VMH, KEGG or MetaCyc, so a group may be only a fragment of its pathway.

- AMP C10H12N5O7P + GTP C10H12N5O14P3 ⇌ ADP C10H12N5O10P2 + GDP C10H12N5O11P2 in the cytoplasm. Adentylate kinase (GTP) (EC 2.7.4.10, 2.7.4.4), no gene assigned.
- ATP C10H12N5O13P3 ⇌ CAMP C10H11N5O6P + Diphosphate in the cytoplasm. Adenylate cyclase (EC 4.6.1.1), no gene assigned.
- CAMP C10H11N5O6P + H2O ⇌ AMP C10H12N5O7P + H+ in the cytoplasm. 3',5'-cyclic-nucleotide phosphodiesterase (EC 3.1.4.17, 3.1.4.53), no gene assigned.
- GTP C10H12N5O14P3 ⇌ 3',5'-Cyclic GMP + Diphosphate in the cytoplasm. Guanylate cyclase (EC 4.6.1.1, 4.6.1.2), no gene assigned.
- 3',5'-Cyclic GMP + H2O ⇌ GMP C10H12N5O8P + H+ in the cytoplasm. 3',5'-cyclic-nucleotide phosphodiesterase (EC 3.1.4.17, 3.1.4.35), no gene assigned.
- ATP C10H12N5O13P3 + GMP C10H12N5O8P ⇌ ADP C10H12N5O10P2 + GDP C10H12N5O11P2 in the cytoplasm. Guanylate kinase (GMP:ATP) (EC 2.7.4.8), no gene assigned.
- Guanine + 5-Phospho-alpha-D-ribose 1-diphosphate ⇌ GMP C10H12N5O8P + Diphosphate in the cytoplasm. Guanine phosphoribosyltransferase (EC 2.4.2.22, 2.4.2.7, 2.4.2.8), no gene assigned.
- GMP C10H12N5O8P + H2O ⇌ Guanosine + Phosphate in the cytoplasm. 5'-nucleotidase (GMP) (EC 3.1.3.5), no gene assigned.
- Guanosine + Phosphate ⇌ Guanine + Alpha-D-Ribose 1-phosphate in the cytoplasm. Purine-nucleoside phosphorylase (Guanosine) (EC 2.4.2.1, 2.4.2.15), no gene assigned.
- Deoxyguanosine + Phosphate ⇌ 2-Deoxy-D-ribose 1-phosphate + Guanine in the cytoplasm. Purine-nucleoside phosphorylase (Deoxyguanosine) (EC 2.4.2.1, 2.4.2.4), no gene assigned.
- Phosphate + Thymidine C10H14N2O5 ⇌ 2-Deoxy-D-ribose 1-phosphate + Thymine C5H6N2O2 in the cytoplasm. Thymidine phosphorylase (EC 2.4.2.2, 2.4.2.4), no gene assigned.
- Deoxyadenosine + Phosphate ⇌ 2-Deoxy-D-ribose 1-phosphate + Adenine in the cytoplasm. Purine-nucleoside phosphorylase (Deoxyadenosine) (EC 2.4.2.1), no gene assigned.
- Deoxyinosine + Phosphate ⇌ 2-Deoxy-D-ribose 1-phosphate + Hypoxanthine in the cytoplasm. Purine-nucleoside phosphorylase (Deoxyinosine) (EC 2.4.2.1, 2.4.2.4), no gene assigned.
- Inosine + Phosphate ⇌ Hypoxanthine + Alpha-D-Ribose 1-phosphate in the cytoplasm. Purine-nucleoside phosphorylase (Inosine) (EC 2.4.2.1, 2.4.2.15), no gene assigned.
- Phosphate + Uridine ⇌ Alpha-D-Ribose 1-phosphate + Uracil in the cytoplasm. Pyrimidine-nucleoside phosphorylase (uracil) (EC 2.4.2.2, 2.4.2.3), no gene assigned.
- Adenosine + Phosphate ⇌ Adenine + Alpha-D-Ribose 1-phosphate in the cytoplasm. Purine-nucleoside phosphorylase (Adenosine) (EC 2.4.2.1), no gene assigned.
- Phosphate + Xanthosine ⇌ Alpha-D-Ribose 1-phosphate + Xanthine in the cytoplasm. Purine-nucleoside phosphorylase (Xanthosine) (EC 2.4.2.-, 2.4.2.1), no gene assigned.
- DUTP C9H11N2O14P3 + H2O ⇌ DUMP C9H11N2O8P + H+ + Diphosphate in the cytoplasm. DUTP diphosphatase (EC 3.6.1.-, 3.6.1.23, 3.6.1.9), no gene assigned.
- ATP C10H12N5O13P3 + Deoxyuridine ⇌ ADP C10H12N5O10P2 + DUMP C9H11N2O8P + H+ in the cytoplasm. Deoxyuridine kinase (ATP:Deoxyuridine) (EC 2.7.1.145, 2.7.1.21), no gene assigned.
- DUMP C9H11N2O8P + H2O ⇌ Deoxyuridine + Phosphate in the cytoplasm. 5'-nucleotidase (dUMP) (EC 3.1.3.5, 3.1.3.89), no gene assigned.
- Deoxycytidine + H2O + H+ ⇌ Deoxyuridine + Ammonium in the cytoplasm. Deoxycytidine deaminase (EC 3.5.4.5), no gene assigned.
- DUMP C9H11N2O8P + 5,10-Methylenetetrahydrofolate ⇌ 7,8-Dihydrofolate + DTMP C10H13N2O8P in the cytoplasm. Thymidylate synthase (EC 2.1.1.45), no gene assigned.
- ATP C10H12N5O13P3 + DTMP C10H13N2O8P ⇌ ADP C10H12N5O10P2 + DTDP C10H13N2O11P2 in the cytoplasm. DTMP kinase (EC 2.7.4.12, 2.7.4.13, 2.7.4.9), no gene assigned.
- ATP C10H12N5O13P3 + DTDP C10H13N2O11P2 ⇌ ADP C10H12N5O10P2 + DTTP C10H13N2O14P3 in the cytoplasm. Nucleoside-diphosphate kinase (ATP:dTDP) (EC 2.7.4.6), no gene assigned.
- ATP C10H12N5O13P3 + Thymidine C10H14N2O5 ⇌ ADP C10H12N5O10P2 + DTMP C10H13N2O8P + H+ in the cytoplasm. Thymidine kinase (ATP:thymidine) (EC 2.7.1.145, 2.7.1.21), no gene assigned.
- DTMP C10H13N2O8P + H2O ⇌ Phosphate + Thymidine C10H14N2O5 in the cytoplasm. 5'-nucleotidase (dTMP) (EC 3.1.3.35, 3.1.3.5, 3.1.3.89), no gene assigned.
- ADP C10H12N5O10P2 + Reduced thioredoxin ⇌ DADP C10H12N5O9P2 + H2O + Oxidized thioredoxin in the cytoplasm. Ribonucleoside-diphosphate reductase (ADP) (EC 1.17.4.1), no gene assigned.
- GDP C10H12N5O11P2 + Reduced thioredoxin ⇌ DGDP C10H12N5O10P2 + H2O + Oxidized thioredoxin in the cytoplasm. Ribonucleoside-diphosphate reductase (GDP) (EC 1.17.4.1), no gene assigned.
- CDP C9H12N3O11P2 + Reduced thioredoxin ⇌ DCDP C9H12N3O10P2 + H2O + Oxidized thioredoxin in the cytoplasm. Ribonucleoside-diphosphate reductase (CDP) (EC 1.17.4.1), no gene assigned.
- Reduced thioredoxin + UDP C9H11N2O12P2 ⇌ DUDP C9H11N2O11P2 + H2O + Oxidized thioredoxin in the cytoplasm. Ribonucleoside-diphosphate reductase (UDP) (EC 1.17.4.1), no gene assigned.
- DAMP C10H12N5O6P + H2O ⇌ Deoxyadenosine + Phosphate in the cytoplasm. 5'-nucleotidase (dAMP) (EC 3.1.3.5, 3.1.3.89), no gene assigned.
- AMP C10H12N5O7P + H2O ⇌ Adenosine + Phosphate in the cytoplasm. 5'-nucleotidase (AMP) (EC 3.1.3.5), no gene assigned.
- DGMP C10H12N5O7P + H2O ⇌ Deoxyguanosine + Phosphate in the cytoplasm. 5'-nucleotidase (dGMP) (EC 3.1.3.5, 3.1.3.89), no gene assigned.
- H2O + Xanthosine 5'-phosphate ⇌ Phosphate + Xanthosine in the cytoplasm. 5'-nucleotidase (XMP) (EC 3.1.3.5), no gene assigned.
- H2O + IMP C10H11N4O8P ⇌ Inosine + Phosphate in the cytoplasm. 5'-nucleotidase (IMP) (EC 3.1.3.5, 3.1.3.99), no gene assigned.
- ADPribose C15H21N5O14P2 + H2O ⇌ AMP C10H12N5O7P + 2 H+ + Alpha-D-Ribose 5-phosphate in the cytoplasm. ADPribose diphosphatase (EC 3.6.1.13), no gene assigned.
- DCMP C9H12N3O7P + H2O ⇌ Deoxycytidine + Phosphate in the cytoplasm. 5'-nucleotidase (dCMP) (EC 3.1.3.5, 3.1.3.89), no gene assigned.
- Cytidine + H2O + H+ ⇌ Ammonium + Uridine in the cytoplasm. Cytidine deaminase (EC 3.5.4.5), no gene assigned.
- ATP C10H12N5O13P3 + Uridine ⇌ ADP C10H12N5O10P2 + H+ + UMP C9H11N2O9P in the cytoplasm. Uridine kinase  ATPUridine (EC 2.7.1.213, 2.7.1.48), no gene assigned.
- ATP C10H12N5O13P3 + UMP C9H11N2O9P ⇌ ADP C10H12N5O10P2 + UDP C9H11N2O12P2 in the cytoplasm. UMP kinase (EC 2.7.4.14, 2.7.4.22, 2.7.4.4), no gene assigned.
- H2O + UMP C9H11N2O9P ⇌ Phosphate + Uridine in the cytoplasm. 5'-nucleotidase (UMP) (EC 3.1.3.5), no gene assigned.
- ATP C10H12N5O13P3 + Cytidine ⇌ ADP C10H12N5O10P2 + CMP C9H12N3O8P + H+ in the cytoplasm. ATP:cytidine 5'-phosphotransferase (EC 2.7.1.213, 2.7.1.48), no gene assigned.
- CMP C9H12N3O8P + H2O ⇌ Cytidine + Phosphate in the cytoplasm. 5'-nucleotidase (CMP) (EC 3.1.3.5, 3.1.3.91), no gene assigned.